blankName (saracardoso/Metabolic_Models): Lysine metabolism
Organism: Homo sapiens
37 reactions and 46 genes.

reaction | equation | compartment | EC | gene rule | PMID
MAR04239 | 2-oxoadipate + CoA + NAD+ → CO2 + glutaryl-CoA + NADH | mitochondria | 1.2.4.2 | DLD and OGDH and DLST | 10676873
Acyl Coenzyme A Dehydrogenase for Glutaryl Coenzyme A, Forming Trans-Delta-2-Glutaryl Coenzyme A | FAD + glutaryl-CoA → FADH2 + Trans-Delta-2-Glutaryl Coenzyme A | mitochondria | - | - | 16573641, 18348873, 16111821
Acyl Coenzyme A Dehydrogenase for Glutaryl Coenzyme A, Forming 3-Hydroxy-Glutaryl Coenzyme A | H2O + Trans-Delta-2-Glutaryl Coenzyme A → 3-Hydroxy-Glutaryl Coenzyme A | mitochondria | - | - | 16573641, 18348873, 16111821
Formation of 3-Hydroxy-Glutarate | H2O + 3-Hydroxy-Glutaryl Coenzyme A → CoA + H+ + 3-Hydroxy-Glutarate | mitochondria | - | - | 16573641, 18348873, 16111821
Formation of Glutaconyl Coenzyme A | FAD + glutaryl-CoA → FADH2 + Glutaconyl Coenzyme A | mitochondria | - | - | 16573641, 18348873, 16111821, 15922108 Closed in the default model.
Formation of Glutaconic Acid | H2O + Glutaconyl Coenzyme A → CoA + H+ + Glutaconate | mitochondria | - | - | 16573641, 18348873, 16111821, 15922108 Closed in the default model.
MAR04596 | 2-oxoadipate + glutamate → AKG + L-2-aminoadipate | cytosol | 2.6.1.39 | AADAT | 8087205 Closed in the default model.
MAR06979 | AKG + N6,N6,N6-trimethyl-L-lysine + O2 → 3-hydroxy-N6,N6,N6-trimethyl-L-lysine + CO2 + succinate | cytosol | 1.14.11.8 | TMLHE | -
MAR06980 | 3-hydroxy-N6,N6,N6-trimethyl-L-lysine + H+ → 4-trimethylammoniobutanal + glycine | cytosol | 2.1.2.1 | SHMT2 | -
MAR06981 | 4-trimethylammoniobutanal + H2O + NAD+ → gamma-butyrobetaine + 2 H+ + NADH | cytosol | 1.2.1.47 | ALDH9A1 | -
MAR06982 | AKG + gamma-butyrobetaine + O2 → CO2 + L-carnitine + succinate | cytosol | 1.4.11.1 | BBOX1 | - Closed in the default model.
MAR04599 | 2-oxoadipate + H+ + lipoamide → CO2 + S-glutaryldihydrolipoamide | mitochondria | 1.2.4.2 | OGDH or DHTKD1 or OGDHL | 10676873
MAR06415 | CoA + S-glutaryldihydrolipoamide → dihydrolipoamide + glutaryl-CoA | mitochondria | 2.3.1.61 | DLST | 9620315
MAR04740 | 1-piperideine-6-carboxylate + H+ + H2O → 2-aminoadipate 6-semialdehyde | cytosol | 1.14.17.1 | - | 3443096, 3443096, 7759508, 7759508, 9763470, 3443096, 7759508, 3443096, 9763470, 7759508, 3443096, 9763470, 7759508, 9763470, 3443096, 9763470, 7759508, 3443096, 3443096, 9763470, 7759508, 9763470, 7759508, 3443096, 9763470, 7759508, 3443096, 9763470, 7759508, 9763470 Closed in the default model.
MAR04737 | 2-aminoadipate 6-semialdehyde + H2O + NAD+ → 2 H+ + L-2-aminoadipate + NADH | cytosol | 1.2.1.31 | ALDH7A1 | 2160277
MAR08017 | H2O + lysine + O2 → 6-amino-2-oxohexanoate + H+ + H2O2 + NH3 | peroxisome | - | - | -
MAR08018 | 6-amino-2-oxohexanoate → delta1-piperideine-2-carboxylate + H2O | peroxisome | - | - | -
MAR08019 | delta1-piperideine-2-carboxylate + H+ + NADH → L-pipecolate + NAD+ | peroxisome | - | - | -
MAR08021 | L-pipecolate + O2 → 1-piperideine-6-carboxylate + H+ + H2O2 | peroxisome | 1.5.3.1, 1.5.3.7 | PIPOX | - Closed in the default model.
MAR08025 | [protein]-L-lysine + SAM → H+ + histone-N6-methyl-L-lysine + SAH | nucleus | 2.1.1.43 | (KMT2C and KMT2B) or (KMT2C and KMT2D) or KMT2E or SETD1A or SUV39H1 or DOT1L or EZH2 or EZH1 or NSD2 or KMT5B or ASH1L or KMT2A or KMT5C or SETDB2 or SETD1B or SETDB1 or SETD7 or NSD3 or SUV39H2 or NSD1 or SETMAR or EHMT1 or SETD2 or KMT5A or EHMT2 | -
MAR08026 | histone-N6-methyl-L-lysine + SAM → [protein]-N6,N6-dimethyl-L-lysine + H+ + SAH | nucleus | 2.1.1.43 | (KMT2C and KMT2B) or (KMT2C and KMT2D) or KMT2E or SETD1A or SUV39H1 or DOT1L or EZH2 or EZH1 or NSD2 or KMT5B or ASH1L or KMT2A or KMT5C or SETDB2 or SETD1B or SETDB1 or SETD7 or NSD3 or SUV39H2 or NSD1 or SETMAR or EHMT1 or SETD2 or KMT5A or EHMT2 | -
MAR08027 | [protein]-N6,N6-dimethyl-L-lysine + SAM → [protein]-N6,N6,N6-trimethyl-L-lysine + H+ + SAH | nucleus | 2.1.1.43 | (KMT2C and KMT2B) or (KMT2C and KMT2D) or KMT2E or SETD1A or SUV39H1 or DOT1L or EZH2 or EZH1 or NSD2 or KMT5B or ASH1L or KMT2A or KMT5C or SETDB2 or SETD1B or SETDB1 or SETD7 or NSD3 or SUV39H2 or NSD1 or SETMAR or EHMT1 or SETD2 or KMT5A or EHMT2 | -
MAR08029 | [protein]-N6,N6,N6-trimethyl-L-lysine + H2O → H+ + N6,N6,N6-trimethyl-L-lysine + [protein] | endoplasmic reticulum | 3.4.21.89, 3.4.-.- | SPCS1 and SPCS2 and SPCS3 and SEC11A and SEC11C | -
Hydroxylation of 2-Oxoadipate | 2-oxoadipate + H+ + NADH → NAD+ + 2-Hydroxyadipic Acid | cytosol | 1.1.1.172 | - | 21962087 Closed in the default model.
Hydrolysis of Acetyl-Lysine | H2O + Acetyl-L-Lysine → acetate + lysine | cytosol | 3.5.1.17 | - | 21962087 Closed in the default model.
MAR06974 | [protein] + lysine → [protein]-L-lysine + H2O | cytosol | - | - | -
MAR06975 | [protein]-L-lysine + SAM → [protein]-N6-methyl-L-lysine + H+ + SAH | cytosol | 2.1.1.43 | (KMT2C and KMT2B) or (KMT2C and KMT2D) or KMT2E or SETD1A or SUV39H1 or DOT1L or NSD2 or KMT5B or ASH1L or KMT2A or KMT5C or SETDB2 or SETD1B or SETDB1 or SETD7 or NSD3 or SUV39H2 or NSD1 or SETMAR or EHMT1 or SETD2 or KMT5A or SMYD3 or EHMT2 | -
MAR06976 | [protein]-N6-methyl-L-lysine + SAM → [protein]-N6,N6-dimethyl-L-lysine + H+ + SAH | cytosol | 2.1.1.43 | (KMT2C and KMT2B) or (KMT2C and KMT2D) or KMT2E or SETD1A or SUV39H1 or DOT1L or NSD2 or KMT5B or ASH1L or KMT2A or KMT5C or SETDB2 or SETD1B or SETDB1 or SETD7 or NSD3 or SUV39H2 or NSD1 or SETMAR or EHMT1 or SETD2 or KMT5A or SMYD3 or EHMT2 | -
MAR06977 | [protein]-N6,N6-dimethyl-L-lysine + SAM → [protein]-N6,N6,N6-trimethyl-L-lysine + H+ + SAH | cytosol | 2.1.1.43 | (KMT2C and KMT2B) or (KMT2C and KMT2D) or KMT2E or SETD1A or SUV39H1 or DOT1L or NSD2 or KMT5B or ASH1L or KMT2A or KMT5C or SETDB2 or SETD1B or SETDB1 or SETD7 or NSD3 or SUV39H2 or NSD1 or SETMAR or EHMT1 or SETD2 or KMT5A or SMYD3 or EHMT2 | -
MAR06978 | [protein]-N6,N6,N6-trimethyl-L-lysine + H2O → [protein] + H+ + N6,N6,N6-trimethyl-L-lysine | cytosol | 3.4.21.89, 3.4.-.- | SPCS1 and SPCS2 and SPCS3 and SEC11A and SEC11C | -
Formation of Homocitrulline | carbamoyl-phosphate + lysine ⇌ H+ + Pi + Homocitrulline | cytosol | 2.1.3.8 | - | 21962087
Acetylation of Lysine | acetyl-CoA + lysine → CoA + H+ + Acetyl-L-Lysine | mitochondria | - | - | 21962087 Closed in the default model.
MAR04288 | AKG + H+ + lysine + NADPH → H2O + NADP+ + saccharopine | mitochondria | 1.5.1.8 | AASS | -
MAR04667 | H2O + NAD+ + saccharopine → 2-aminoadipate 6-semialdehyde + glutamate + H+ + NADH | mitochondria | 1.5.1.9 | AASS or SCCPDH | 235294, 4774398
MAR04739 | 2-aminoadipate 6-semialdehyde + H2O + NAD+ → 2 H+ + L-2-aminoadipate + NADH | mitochondria | 1.2.1.31 | ALDH7A1 | -
MAR04597 | 2-oxoadipate + glutamate ⇌ AKG + L-2-aminoadipate | mitochondria | 2.6.1.39 | AADAT | 8087205
MAR04668 | H2O + NADP+ + saccharopine → 2-aminoadipate 6-semialdehyde + glutamate + H+ + NADPH | mitochondria | 1.5.1.10 | AASS | 2117549